# Mismatch repair - Lactiplantibacillus plantarum ZJ316
KEGG pathway lpt03430
Organism: Lactiplantibacillus plantarum ZJ316 (Prokaryotes > Bacteria > Bacilli > Lactiplantibacillus)
The steps and any description are KEGG's general ones. This genome's genes are matched to them by orthology.
Class: Genetic Information Processing > Replication and repair

Genes
  mutS (zj316_2277): DNA mismatch repair protein MutS [K03555]
  mutS2 (zj316_2255): MutS2 protein [K07456]
  mutL (zj316_2276): DNA mismatch repair protein MutL [K03572]
  pcrA (zj316_1173): ATP-dependent DNA helicase PcrA [K03657; EC 5.6.2.4]
  zj316_0948: DNA helicase [K03657; EC 5.6.2.4]
  xseA (zj316_1595): Exodeoxyribonuclease 7 large subunit [K03601; EC 3.1.11.6]
  xseB (zj316_1596): Exodeoxyribonuclease 7 small subunit [K03602; EC 3.1.11.6]
  recJ (zj316_2091): Single-strand DNA-specific exonuclease RecJ [K07462; EC 3.1.-.-]
  ssb (zj316_0236): Single-stranded DNA-binding protein [K03111]
  dnaE (zj316_1874): DNA-directed DNA polymerase III, alpha chain [K02337; EC 2.7.7.7]
  polC (zj316_2003): DNA polymerase III PolC-type [K03763; EC 2.7.7.7]
  dnaN (zj316_0229): DNA polymerase III subunit beta [K02338; EC 2.7.7.7]
  dnaX (zj316_0767): DNA-directed DNA polymerase III, gamma/tau subunit [K02343; EC 2.7.7.7]
  holA (zj316_2128): DNA-directed DNA polymerase III, delta chain [K02340; EC 2.7.7.7]
  holB (zj316_0773): DNA-directed DNA polymerase III, delta' subunit [K02341; EC 2.7.7.7]
  dnaQ (zj316_0865): DNA-directed DNA polymerase III epsilon subunit [K02342; EC 2.7.7.7]
  ligA (zj316_1174): DNA ligase [K01972; EC 6.5.1.2]
